De Novo Triacylglycerol Biosynthesis TG(20:0/14:1(9Z)/20:3(8Z,11Z,14Z)) (SMP0159681)

Organism: Bos taurus
Category: Metabolite Pathway / Metabolic
Propagated by homology from SMP0033671

Description
A triglyceride (TG, triacylglycerol, TAG, or triacylglyceride) is an ester derived from glycerol and three fatty acids. Triglycerides are the main constituents of body fat in humans and other animals, as well as vegetable fat. They are also present in the blood to enable the bidirectional transference of adipose fat and blood glucose from the liver, and are a major component of human skin oils. (Wikipedia) De novo biosynthesis of triglycerides is also known as the phosphatidic acid pathway, and it is mainly associated with the liver and adipose tissue. All membrane-localized enzymes are coloured dark green in the image. First, dihydroxyacetone phosphate (or glycerone phosphate) from glycolysis is used by the cytosolic enzyme glycerol-3-phosphate dehydrogenase [NAD(+)] to synthesize sn-glycerol 3-phosphate. Second, the mitochondrial outer membrane enzyme glycerol-3-phosphate acyltransferase esterifies an acyl-group to the sn-1 position of sn-glycerol 3-phosphate to form 1-acyl-sn-glycerol 3-phosphate (lysophosphatidic acid or LPA). The next three steps are localized to the endoplasmic reticulum membrane. The enzyme 1-acyl-sn-glycerol-3-phosphate acyltransferase converts LPA into phosphatidic acid (1,2-diacyl-sn-glycerol 3-phosphate) by esterifying an acyl-group to the sn-2 position of the glycerol backbone. Next, magnesium-dependent phosphatidate phosphatase catalyzes the conversion of phosphatidic acid into diacylglycerol. Last, the enzyme diacylglycerol O-acyltransferase synthesizes triacylglycerol from diacylglycerol and a fatty acyl-CoA.

Proteins
Glycerol-3-phosphate dehydrogenase [NAD(+)], cytoplasmic (GPD1, Q5EA88)

Metabolites
Coenzyme A; DG(20:0/14:1(9Z)/0:0); Dihomo-γ-Linolenoyl-CoA; Dihydroxyacetone phosphate; Eicosanoyl-CoA; Glycerol 3-phosphate; Hydrogen Ion; LysoPA(20:0/0:0); Myristoleoyl-CoA; NAD; NADH; PA(20:0/14:1(9Z)); Phosphate; TG(20:0/14:1(9Z)/20:3(8Z,11Z,14Z)); Water

Reactions among these elements
1. Dihydroxyacetone phosphate + NADH => Glycerol 3-phosphate + NAD; catalysed by Glycerol-3-phosphate dehydrogenase [NAD(+)], cytoplasmic (GPD1)
2. Eicosanoyl-CoA + Glycerol 3-phosphate => Coenzyme A + LysoPA(20:0/0:0); catalysed by Glycerol-3-phosphate acyltransferase (GNPAT)
3. LysoPA(20:0/0:0) + Myristoleoyl-CoA => Coenzyme A + PA(20:0/14:1(9Z)); catalysed by 1-Acyl-sn-glycerol-3-phosphate acyltransferase
4. PA(20:0/14:1(9Z)) + Water => DG(20:0/14:1(9Z)/0:0) + Phosphate; catalysed by Phosphatidate phosphatase
5. DG(20:0/14:1(9Z)/0:0) + Dihomo-γ-Linolenoyl-CoA => TG(20:0/14:1(9Z)/20:3(8Z,11Z,14Z)) + Coenzyme A; catalysed by Diacylglycerol O-acyltransferase

References
PMID 16305752, PMID 16276094, PMID 11860120, PMID 19393038, PMID 11827942, PMID 12077321